One subsystem of Gut microbiome atlas model msp_0212, a genome-scale metabolic model of Dialister invisus (metagenomic species pangenome msp_0212): 9 reactions.
The model file names no subsystems; reactions are grouped by the subsystem or pathway that their identifiers have in BiGG, VMH, KEGG or MetaCyc, so a group may be only a fragment of its pathway.

- H2O + Formylanthranilate <=> Formate + H+ + Anthranilate in the cytosol. N-Formylanthranilate amidohydrolase (EC 3.5.1.9), no gene assigned.
- H2O + N-Formylkynurenine <=> Formate + H+ + L-Kynurenine in the cytosol. N-Formyl-L-kynurenine amidohydrolase (EC 3.5.1.9), no gene assigned.
- H2O + 5-Hydroxy-N-formylkynurenine <=> Formate + H+ + 5-Hydroxykynurenine in the cytosol. Aryl-formylamine amidohydrolase (EC 3.5.1.9), no gene assigned.
- H2O + NAD + Indoleacetaldehyde => NADH + 2 H+ + Indoleacetate in the cytosol. Indole-3-acetaldehyde:NAD+ oxidoreductase (EC 1.2.1.3), no gene assigned.
- 2 H2O + 3-Indoleacetonitrile <=> NH3 + Indoleacetate in the cytosol. 3-Indoleacetonitrile aminohydrolase (EC 3.5.5.1), no gene assigned.
- H2O + Indole-3-acetamide => NH3 + Indoleacetate in the cytosol. Indole-3-acetamide amidohydrolase (EC 3.5.1.4), no gene assigned.
- S-Adenosyl-L-methionine + N-Acetylserotonin => S-Adenosyl-homocysteine + H+ + Melatonin in the cytosol. S-Adenosyl-L-homocysteine:N-acetylserotonin O-methyltransferase (EC 2.1.1.4), no gene assigned.
- H2O + NAD + 5-Hydroxyindoleacetaldehyde => NADH + 2 H+ + 5-Hydroxyindoleacetate in the cytosol. 5-Hydroxyindoleacetaldehyde:NAD+ oxidoreductase (EC 1.2.1.3), no gene assigned.
- S-Adenosyl-L-methionine + 5-Hydroxyindoleacetate => S-Adenosyl-homocysteine + H+ + 5-Methoxyindoleacetate in the cytosol. S-Adenosyl-L-methionine:N-acetylserotonin O-methyltransferase (EC 2.1.1.4), no gene assigned.

Subsystem: Tryptophan metabolism